D-galactosamine and N-acetyl-D-galactosamine degradation in an organism or community that the file does not name
Subsystem of filtered-Reactions.tbl (DriesClose/Validation-PaRMMoSaHN), a genome-scale metabolic model of an organism or community that the file does not name. It holds 3 reactions and 2 genes.

- D-Tagatose 1,6-biphosphate <=> Glycerone-phosphate + Glyceraldehyde3-phosphate in the cytosol. D-tagatose 1,6-bisphosphate D-glyceraldehyde-3-phosphate-lyase (glycerone-phosphate-forming) (EC 4.1.2.40), encoded by EGBHEG_04745.
- H2O + N-Acetyl-D-glucosamine 6-phosphate => Acetate + D-Glucosamine phosphate in the cytosol. N-Acetyl-D-glucosamine-6-phosphate amidohydrolase (EC 3.5.1.25, 3.5.1.80), encoded by EGBHEG_08640.
- H2O + N-Acetyl-D-galactosamine 6-phosphate <=> Acetate + D-Galactosamine 6-phosphate in the cytosol. N-Acetyl-D-galactosamine 6-phosphate amidohydrolase (EC 3.5.1.25, 3.5.1.80), encoded by EGBHEG_08640.

Genes: EGBHEG_04745, EGBHEG_08640